Cardiolipin Biosynthesis CL(10:0/13:0/15:0/i-18:0) (SMP0177035, PW178727)

Organism: Homo sapiens
Category: Metabolic

Reactions among these elements:
1. Dihydroxyacetone phosphate + NADH => Glycerol 3-phosphate + NAD; enzyme: Glycerol-3-phosphate dehydrogenase [NAD(+)], cytoplasmic (GPD1)
2. Decanoyl-CoA + Glycerol 3-phosphate => Coenzyme A + LysoPA(10:0/0:0); enzyme: Glycerol-3-phosphate acyltransferase (GPAM), glycerol-3-phosphate acyltransferase
3. LysoPA(10:0/0:0) + Tridecanoyl-CoA => Coenzyme A + PA(10:0/13:0); enzyme: 1-Acyl-sn-glycerol-3-phosphate acyltransferase epsilon

Proteins:
Glycerol-3-phosphate dehydrogenase [NAD(+)], cytoplasmic (GPD1, P21695); 1-Acyl-sn-glycerol-3-phosphate acyltransferase epsilon (AGPAT5, Q9NUQ2); Phosphatidate cytidylyltransferase 2 (CDS2, O95674); CDP-diacylglycerol--glycerol-3-phosphate 3-phosphatidyltransferase, mitochondrial (PGS1, Q32NB8); Phosphatidylglycerophosphatase and protein-tyrosine phosphatase 1 (PTPMT1, Q8WUK0); Cardiolipin synthase (CRLS1, Q9UJA2); Glycerol-3-phosphate acyltransferase

Genes in the diagram:
GPAM

Metabolites:
Coenzyme A; Cytidine monophosphate; Cytidine triphosphate; Decanoyl-CoA; Dihydroxyacetone phosphate; Glycerol 3-phosphate; Hydrogen Ion; LysoPA(10:0/0:0); NAD; NADH; PA(10:0/13:0); PG(16:0/16:0); Phosphate; Pyrophosphate; Tridecanoyl-CoA; Water

Summary:
Cardiolipin (CL) is an important component of the inner mitochondrial membrane where it constitutes about 20% of the total lipid composition. It is essential for the optimal function of numerous enzymes that are involved in mitochondrial energy metabolism (Wikipedia). Cardiolipin biosynthesis occurs mainly in the mitochondria, but there also exists an alternative synthesis route for CDP-diacylglycerol that takes place in the endoplasmic reticulum. This second route may supplement this pathway. All membrane-localized enzymes are coloured dark green in the image. First, dihydroxyacetone phosphate (or glycerone phosphate) from glycolysis is used by the cytosolic enzyme glycerol-3-phosphate dehydrogenase [NAD(+)] to synthesize sn-glycerol 3-phosphate. Second, the mitochondrial outer membrane enzyme glycerol-3-phosphate acyltransferase esterifies an acyl-group to the sn-1 position of sn-glycerol 3-phosphate to form 1-acyl-sn-glycerol 3-phosphate (lysophosphatidic acid or LPA). Third, the enzyme 1-acyl-sn-glycerol-3-phosphate acyltransferase converts LPA into phosphatidic acid (PA or 1,2-diacyl-sn-glycerol 3-phosphate) by esterifying an acyl-group to the sn-2 position of the glycerol backbone. PA is then transferred to the inner mitochondrial membrane to continue cardiolipin synthesis. Fourth, magnesium-dependent phosphatidate cytidylyltransferase catalyzes the conversion of PA into CDP-diacylglycerol. Fifth, CDP-diacylglycerol--glycerol-3-phosphate 3-phosphatidyltransferase synthesizes phosphatidylglycerophosphate (PGP). Sixth, phosphatidylglycerophosphatase and protein-tyrosine phosphatase dephosphorylates PGP to form phosphatidylglycerol (PG). Last, cardiolipin synthase catalyzes the synthesis of cardiolipin by transferring a phosphatidyl group from a second CDP-diacylglycerol to PG. It requires a divalent metal cation cofactor.

References:
PMID 16678169, PMID 21173190, PMID 22409430, PMID 16460752, PMID 24549054, PMID 7772607, PMID 14702039, PMID 17974005